Reactions with no subsystem in Bacillus anthracis str. Ames (part 2 of 22)
Subsystem of Bacillus anthracis str. Ames SEED model (ModelSEED/ProjectNotebooks), a genome-scale metabolic model of Bacillus anthracis str. Ames. It holds 712 reactions and 584 genes.

109. DNA synthesis
   0.884 dATP + 0.6692 dGTP + 0.6684 dCTP + 0.8807 TTP ⇌ 3.1023 PPi + DNA  (cytosol)
   Genes: (peg.1410 and peg.18 and peg.1990 and peg.2513 and peg.26 and peg.282 and peg.283 and peg.3349 and peg.3350 and peg.3498 and peg.3626 and peg.3642 and peg.3656 and peg.3676 and peg.3938 and peg.3940 and peg.4168 and peg.4199 and peg.5 and peg.5291 and peg.6) or (peg.1410 and peg.18 and peg.1990 and peg.2513 and peg.26 and peg.282 and peg.283 and peg.3349 and peg.3350 and peg.3498 and peg.3642 and peg.3656 and peg.3676 and peg.3938 and peg.3940 and peg.4168 and peg.4199 and peg.4480 and peg.5 and peg.5291 and peg.6) or (peg.1410 and peg.18 and peg.1990 and peg.2513 and peg.26 and peg.282 and peg.283 and peg.3349 and peg.3350 and peg.3626 and peg.3642 and peg.3656 and peg.3676 and peg.3787 and peg.3938 and peg.3940 and peg.4168 and peg.4199 and peg.5 and peg.5291 and peg.6) or (peg.1410 and peg.18 and peg.1990 and peg.2513 and peg.26 and peg.282 and peg.283 and peg.3349 and peg.3350 and peg.3626 and peg.3642 and peg.3656 and peg.3676 and peg.3938 and peg.3940 and peg.409 and peg.4168 and peg.4199 and peg.5 and peg.5291 and peg.6) or (peg.1410 and peg.18 and peg.1990 and peg.2513 and peg.26 and peg.282 and peg.283 and peg.3349 and peg.3350 and peg.3626 and peg.3642 and peg.3656 and peg.3676 and peg.3938 and peg.3940 and peg.4168 and peg.4199 and peg.4453 and peg.5 and peg.5291 and peg.6) or (peg.1410 and peg.18 and peg.1990 and peg.2513 and peg.26 and peg.282 and peg.283 and peg.3349 and peg.3350 and peg.3642 and peg.3656 and peg.3676 and peg.3787 and peg.3938 and peg.3940 and peg.4168 and peg.4199 and peg.4480 and peg.5 and peg.5291 and peg.6) or (peg.1410 and peg.18 and peg.1990 and peg.2513 and peg.26 and peg.282 and peg.283 and peg.3349 and peg.3350 and peg.3642 and peg.3656 and peg.3676 and peg.3938 and peg.3940 and peg.409 and peg.4168 and peg.4199 and peg.4480 and peg.5 and peg.5291 and peg.6) or (peg.1410 and peg.18 and peg.1990 and peg.2513 and peg.26 and peg.282 and peg.283 and peg.3349 and peg.3350 and peg.3642 and peg.3656 and peg.3676 and peg.3938 and peg.3940 and peg.4168 and peg.4199 and peg.4453 and peg.4480 and peg.5 and peg.5291 and peg.6) or (peg.1410 and peg.18 and peg.2513 and peg.26 and peg.282 and peg.283 and peg.3349 and peg.3350 and peg.3498 and peg.3626 and peg.3642 and peg.3656 and peg.3676 and peg.3938 and peg.3940 and peg.4168 and peg.4199 and peg.5 and peg.5291 and peg.5296 and peg.6) or (peg.1410 and peg.18 and peg.2513 and peg.26 and peg.282 and peg.283 and peg.3349 and peg.3350 and peg.3498 and peg.3642 and peg.3656 and peg.3676 and peg.3938 and peg.3940 and peg.4168 and peg.4199 and peg.4480 and peg.5 and peg.5291 and peg.5296 and peg.6) or (peg.1410 and peg.18 and peg.2513 and peg.26 and peg.282 and peg.283 and peg.3349 and peg.3350 and peg.3626 and peg.3642 and peg.3656 and peg.3676 and peg.3787 and peg.3938 and peg.3940 and peg.4168 and peg.4199 and peg.5 and peg.5291 and peg.5296 and peg.6) or (peg.1410 and peg.18 and peg.2513 and peg.26 and peg.282 and peg.283 and peg.3349 and peg.3350 and peg.3626 and peg.3642 and peg.3656 and peg.3676 and peg.3938 and peg.3940 and peg.409 and peg.4168 and peg.4199 and peg.5 and peg.5291 and peg.5296 and peg.6) or (peg.1410 and peg.18 and peg.2513 and peg.26 and peg.282 and peg.283 and peg.3349 and peg.3350 and peg.3626 and peg.3642 and peg.3656 and peg.3676 and peg.3938 and peg.3940 and peg.4168 and peg.4199 and peg.4453 and peg.5 and peg.5291 and peg.5296 and peg.6) or (peg.1410 and peg.18 and peg.2513 and peg.26 and peg.282 and peg.283 and peg.3349 and peg.3350 and peg.3642 and peg.3656 and peg.3676 and peg.3787 and peg.3938 and peg.3940 and peg.4168 and peg.4199 and peg.4480 and peg.5 and peg.5291 and peg.5296 and peg.6) or (peg.1410 and peg.18 and peg.2513 and peg.26 and peg.282 and peg.283 and peg.3349 and peg.3350 and peg.3642 and peg.3656 and peg.3676 and peg.3938 and peg.3940 and peg.409 and peg.4168 and peg.4199 and peg.4480 and peg.5 and peg.5291 and peg.5296 and peg.6) or (peg.1410 and peg.18 and peg.2513 and peg.26 and peg.282 and peg.283 and peg.3349 and peg.3350 and peg.3642 and peg.3656 and peg.3676 and peg.3938 and peg.3940 and peg.4168 and peg.4199 and peg.4453 and peg.4480 and peg.5 and peg.5291 and peg.5296 and peg.6) or (peg.18 and peg.1990 and peg.2187 and peg.2513 and peg.26 and peg.282 and peg.283 and peg.3349 and peg.3350 and peg.3498 and peg.3626 and peg.3642 and peg.3656 and peg.3676 and peg.3938 and peg.3940 and peg.4168 and peg.4199 and peg.5 and peg.5291 and peg.6) or (peg.18 and peg.1990 and peg.2187 and peg.2513 and peg.26 and peg.282 and peg.283 and peg.3349 and peg.3350 and peg.3498 and peg.3642 and peg.3656 and peg.3676 and peg.3938 and peg.3940 and peg.4168 and peg.4199 and peg.4480 and peg.5 and peg.5291 and peg.6) or (peg.18 and peg.1990 and peg.2187 and peg.2513 and peg.26 and peg.282 and peg.283 and peg.3349 and peg.3350 and peg.3626 and peg.3642 and peg.3656 and peg.3676 and peg.3787 and peg.3938 and peg.3940 and peg.4168 and peg.4199 and peg.5 and peg.5291 and peg.6) or (peg.18 and peg.1990 and peg.2187 and peg.2513 and peg.26 and peg.282 and peg.283 and peg.3349 and peg.3350 and peg.3626 and peg.3642 and peg.3656 and peg.3676 and peg.3938 and peg.3940 and peg.409 and peg.4168 and peg.4199 and peg.5 and peg.5291 and peg.6) or (peg.18 and peg.1990 and peg.2187 and peg.2513 and peg.26 and peg.282 and peg.283 and peg.3349 and peg.3350 and peg.3626 and peg.3642 and peg.3656 and peg.3676 and peg.3938 and peg.3940 and peg.4168 and peg.4199 and peg.4453 and peg.5 and peg.5291 and peg.6) or (peg.18 and peg.1990 and peg.2187 and peg.2513 and peg.26 and peg.282 and peg.283 and peg.3349 and peg.3350 and peg.3642 and peg.3656 and peg.3676 and peg.3787 and peg.3938 and peg.3940 and peg.4168 and peg.4199 and peg.4480 and peg.5 and peg.5291 and peg.6) or (peg.18 and peg.1990 and peg.2187 and peg.2513 and peg.26 and peg.282 and peg.283 and peg.3349 and peg.3350 and peg.3642 and peg.3656 and peg.3676 and peg.3938 and peg.3940 and peg.409 and peg.4168 and peg.4199 and peg.4480 and peg.5 and peg.5291 and peg.6) or (peg.18 and peg.1990 and peg.2187 and peg.2513 and peg.26 and peg.282 and peg.283 and peg.3349 and peg.3350 and peg.3642 and peg.3656 and peg.3676 and peg.3938 and peg.3940 and peg.4168 and peg.4199 and peg.4453 and peg.4480 and peg.5 and peg.5291 and peg.6) or (peg.18 and peg.1990 and peg.2513 and peg.26 and peg.282 and peg.283 and peg.3349 and peg.3350 and peg.3498 and peg.3536 and peg.3626 and peg.3642 and peg.3656 and peg.3676 and peg.3938 and peg.3940 and peg.4168 and peg.4199 and peg.5 and peg.5291 and peg.6) or (peg.18 and peg.1990 and peg.2513 and peg.26 and peg.282 and peg.283 and peg.3349 and peg.3350 and peg.3498 and peg.3536 and peg.3642 and peg.3656 and peg.3676 and peg.3938 and peg.3940 and peg.4168 and peg.4199 and peg.4480 and peg.5 and peg.5291 and peg.6) or (peg.18 and peg.1990 and peg.2513 and peg.26 and peg.282 and peg.283 and peg.3349 and peg.3350 and peg.3536 and peg.3626 and peg.3642 and peg.3656 and peg.3676 and peg.3787 and peg.3938 and peg.3940 and peg.4168 and peg.4199 and peg.5 and peg.5291 and peg.6) or (peg.18 and peg.1990 and peg.2513 and peg.26 and peg.282 and peg.283 and peg.3349 and peg.3350 and peg.3536 and peg.3626 and peg.3642 and peg.3656 and peg.3676 and peg.3938 and peg.3940 and peg.409 and peg.4168 and peg.4199 and peg.5 and peg.5291 and peg.6) or (peg.18 and peg.1990 and peg.2513 and peg.26 and peg.282 and peg.283 and peg.3349 and peg.3350 and peg.3536 and peg.3626 and peg.3642 and peg.3656 and peg.3676 and peg.3938 and peg.3940 and peg.4168 and peg.4199 and peg.4453 and peg.5 and peg.5291 and peg.6) or (peg.18 and peg.1990 and peg.2513 and peg.26 and peg.282 and peg.283 and peg.3349 and peg.3350 and peg.3536 and peg.3642 and peg.3656 and peg.3676 and peg.3787 and peg.3938 and peg.3940 and peg.4168 and peg.4199 and peg.4480 and peg.5 and peg.5291 and peg.6) or (peg.18 and peg.1990 and peg.2513 and peg.26 and peg.282 and peg.283 and peg.3349 and peg.3350 and peg.3536 and peg.3642 and peg.3656 and peg.3676 and peg.3938 and peg.3940 and peg.409 and peg.4168 and peg.4199 and peg.4480 and peg.5 and peg.5291 and peg.6) or (peg.18 and peg.1990 and peg.2513 and peg.26 and peg.282 and peg.283 and peg.3349 and peg.3350 and peg.3536 and peg.3642 and peg.3656 and peg.3676 and peg.3938 and peg.3940 and peg.4168 and peg.4199 and peg.4453 and peg.4480 and peg.5 and peg.5291 and peg.6) or (peg.18 and peg.2187 and peg.2513 and peg.26 and peg.282 and peg.283 and peg.3349 and peg.3350 and peg.3498 and peg.3626 and peg.3642 and peg.3656 and peg.3676 and peg.3938 and peg.3940 and peg.4168 and peg.4199 and peg.5 and peg.5291 and peg.5296 and peg.6) or (peg.18 and peg.2187 and peg.2513 and peg.26 and peg.282 and peg.283 and peg.3349 and peg.3350 and peg.3498 and peg.3642 and peg.3656 and peg.3676 and peg.3938 and peg.3940 and peg.4168 and peg.4199 and peg.4480 and peg.5 and peg.5291 and peg.5296 and peg.6) or (peg.18 and peg.2187 and peg.2513 and peg.26 and peg.282 and peg.283 and peg.3349 and peg.3350 and peg.3626 and peg.3642 and peg.3656 and peg.3676 and peg.3787 and peg.3938 and peg.3940 and peg.4168 and peg.4199 and peg.5 and peg.5291 and peg.5296 and peg.6) or (peg.18 and peg.2187 and peg.2513 and peg.26 and peg.282 and peg.283 and peg.3349 and peg.3350 and peg.3626 and peg.3642 and peg.3656 and peg.3676 and peg.3938 and peg.3940 and peg.409 and peg.4168 and peg.4199 and peg.5 and peg.5291 and peg.5296 and peg.6) or (peg.18 and peg.2187 and peg.2513 and peg.26 and peg.282 and peg.283 and peg.3349 and peg.3350 and peg.3626 and peg.3642 and peg.3656 and peg.3676 and peg.3938 and peg.3940 and peg.4168 and peg.4199 and peg.4453 and peg.5 and peg.5291 and peg.5296 and peg.6) or (peg.18 and peg.2187 and peg.2513 and peg.26 and peg.282 and peg.283 and peg.3349 and peg.3350 and peg.3642 and peg.3656 and peg.3676 and peg.3787 and peg.3938 and peg.3940 and peg.4168 and peg.4199 and peg.4480 and peg.5 and peg.5291 and peg.5296 and peg.6) or (peg.18 and peg.2187 and peg.2513 and peg.26 and peg.282 and peg.283 and peg.3349 and peg.3350 and peg.3642 and peg.3656 and peg.3676 and peg.3938 and peg.3940 and peg.409 and peg.4168 and peg.4199 and peg.4480 and peg.5 and peg.5291 and peg.5296 and peg.6) or (peg.18 and peg.2187 and peg.2513 and peg.26 and peg.282 and peg.283 and peg.3349 and peg.3350 and peg.3642 and peg.3656 and peg.3676 and peg.3938 and peg.3940 and peg.4168 and peg.4199 and peg.4453 and peg.4480 and peg.5 and peg.5291 and peg.5296 and peg.6) or (peg.18 and peg.2513 and peg.26 and peg.282 and peg.283 and peg.3349 and peg.3350 and peg.3498 and peg.3536 and peg.3626 and peg.3642 and peg.3656 and peg.3676 and peg.3938 and peg.3940 and peg.4168 and peg.4199 and peg.5 and peg.5291 and peg.5296 and peg.6) or (peg.18 and peg.2513 and peg.26 and peg.282 and peg.283 and peg.3349 and peg.3350 and peg.3498 and peg.3536 and peg.3642 and peg.3656 and peg.3676 and peg.3938 and peg.3940 and peg.4168 and peg.4199 and peg.4480 and peg.5 and peg.5291 and peg.5296 and peg.6) or (peg.18 and peg.2513 and peg.26 and peg.282 and peg.283 and peg.3349 and peg.3350 and peg.3536 and peg.3626 and peg.3642 and peg.3656 and peg.3676 and peg.3787 and peg.3938 and peg.3940 and peg.4168 and peg.4199 and peg.5 and peg.5291 and peg.5296 and peg.6) or (peg.18 and peg.2513 and peg.26 and peg.282 and peg.283 and peg.3349 and peg.3350 and peg.3536 and peg.3626 and peg.3642 and peg.3656 and peg.3676 and peg.3938 and peg.3940 and peg.409 and peg.4168 and peg.4199 and peg.5 and peg.5291 and peg.5296 and peg.6) or (peg.18 and peg.2513 and peg.26 and peg.282 and peg.283 and peg.3349 and peg.3350 and peg.3536 and peg.3626 and peg.3642 and peg.3656 and peg.3676 and peg.3938 and peg.3940 and peg.4168 and peg.4199 and peg.4453 and peg.5 and peg.5291 and peg.5296 and peg.6) or (peg.18 and peg.2513 and peg.26 and peg.282 and peg.283 and peg.3349 and peg.3350 and peg.3536 and peg.3642 and peg.3656 and peg.3676 and peg.3787 and peg.3938 and peg.3940 and peg.4168 and peg.4199 and peg.4480 and peg.5 and peg.5291 and peg.5296 and peg.6) or (peg.18 and peg.2513 and peg.26 and peg.282 and peg.283 and peg.3349 and peg.3350 and peg.3536 and peg.3642 and peg.3656 and peg.3676 and peg.3938 and peg.3940 and peg.409 and peg.4168 and peg.4199 and peg.4480 and peg.5 and peg.5291 and peg.5296 and peg.6) or (peg.18 and peg.2513 and peg.26 and peg.282 and peg.283 and peg.3349 and peg.3350 and peg.3536 and peg.3642 and peg.3656 and peg.3676 and peg.3938 and peg.3940 and peg.4168 and peg.4199 and peg.4453 and peg.4480 and peg.5 and peg.5291 and peg.5296 and peg.6)

110. dGTP:cytidine 5'-phosphotransferase, EC 2.7.1.48
   dGTP + Cytidine ⇌ CMP + dGDP  (cytosol)
   Genes: peg.4255

111. dCTP:cytidine 5'-phosphotransferase, EC 2.7.1.48
   dCTP + Cytidine ⇌ CMP + dCDP  (cytosol)
   Genes: peg.4255

112. [Acyl-carrier-protein] 4'-pantetheine-phosphohydrolase, EC 3.1.4.14
   H2O + ACP ⇌ Phosphopantetheine + apo-ACP  (cytosol)
   Genes: GAP FILLING

113. anteisoheptadecanoyl-CDPdiacylglycerol:sn-glycerol-3-phosphate 3-phosphatidyltransferase, EC 2.7.8.5
   Glycerol-3-phosphate + CDP-1,2-dianteisoheptadecanoylglycerol ⇌ CMP + Dianteisoheptadecanoylphosphatidylglycerophosphate  (cytosol)
   Genes: peg.3592

114. anteisoheptadecanoyl-Phosphatidylglycerophosphate phosphohydrolase, EC 3.1.3.27
   H2O + Dianteisoheptadecanoylphosphatidylglycerophosphate → Phosphate + H+ + Dianteisoheptadecanoylphosphatidylglycerol  (cytosol)
   Genes: INITIAL GAP FILLING

115. anteisoheptadecanoyl-cardiolipin synthase
   2 Dianteisoheptadecanoylphosphatidylglycerol ⇌ Glycerol + Anteisoheptadecanoylcardiolipin (B. subtilis)  (cytosol)
   Genes: (peg.1107) or (peg.1649) or (peg.1884) or (peg.5175) or (peg.584)

116. anteisopentadecanoyl-cardiolipin synthase
   2 Dianteisopentadecanoylphosphatidylglycerol ⇌ Glycerol + Anteisopentadecanoylcardiolipin (B. subtilis)  (cytosol)
   Genes: (peg.1107) or (peg.1649) or (peg.1884) or (peg.5175) or (peg.584)

117. stearoyl-cardiolipin synthase
   2 Phosphatidylglycerol dioctadecanoyl ⇌ Glycerol + Stearoylcardiolipin (B. subtilis)  (cytosol)
   Genes: (peg.1107) or (peg.1649) or (peg.1884) or (peg.5175) or (peg.584)

118. glycerol transport in/out via diffusion reversible
   Glycerol [cytosol] ⇌ Glycerol [extracellular]
   Genes: peg.954

119. myristoyl-cardiolipin synthase
   2 Phosphatidylglycerol ditetradecanoyl ⇌ Glycerol + Myristoylcardiolipin (B. subtilis)  (cytosol)
   Genes: (peg.1107) or (peg.1649) or (peg.1884) or (peg.5175) or (peg.584)

120. anteisoheptadecanoyl-Diacylglycerol kinase, EC 2.7.1.107
   ATP + 1,2-Dianteisoheptadecanoyl-sn-glycerol ⇌ ADP + 1,2-dianteisoheptadecanoyl-sn-glycerol 3-phosphate  (cytosol)
   Genes: peg.4177

121. Lysophospholipase L1 (2-acylglycerophosphotidate, n-C12:0) (periplasm), EC 3.1.1.5
   H2O + 1-dodecanoyl-sn-glycerol 3-phosphate ⇌ H+ + Glycerol-3-phosphate + ddca  (cytosol)
   Genes: (peg.1705) or (peg.4631)

122. Lysophospholipase L2 (2-acylglycerophosphotidate, n-C18:0), EC 3.1.1.5
   H2O + 2-octadecanoyl-sn-glycerol 3-phosphate ⇌ H+ + Glycerol-3-phosphate + ocdca  (cytosol)
   Genes: (peg.1705) or (peg.4631)

123. myristoyl-glycerol-3-phosphate O-acyltransferase, EC 2.3.1.15
   Glycerol-3-phosphate + Myristoyl-CoA → CoA + 1-tetradecanoyl-sn-glycerol 3-phosphate  (cytosol)
   Genes: (peg.3088 and peg.3661) or (peg.3356 and peg.3661)

124. myristoyl-1-acylglycerol-3-phosphate O-acyltransferase, EC 2.3.1.51
   Myristoyl-CoA + 1-tetradecanoyl-sn-glycerol 3-phosphate → CoA + 1,2-ditetradecanoyl-sn-glycerol 3-phosphate  (cytosol)
   Genes: (peg.201) or (peg.2059)

125. CDP-diacylglycerol synthetase (n-C14:0), EC 2.7.7.41
   CTP + 1,2-ditetradecanoyl-sn-glycerol 3-phosphate ⇌ PPi + CDP-1,2-ditetradecanoylglycerol  (cytosol)
   Genes: peg.3631

126. Phosphatidylserine syntase (n-C14:0), EC 2.7.8.8
   L-Serine + CDP-1,2-ditetradecanoylglycerol → CMP + H+ + phosphatidylserine ditetradecanoyl  (cytosol)
   Genes: (peg.1319) or (peg.892)

127. Phosphatidylserine decarboxylase (n-C14:0), EC 4.1.1.65
   2 H+ + phosphatidylserine ditetradecanoyl ⇌ CO2 + phosphatidylethanolamine ditetradecanoyl  (cytosol)
   Genes: peg.4215

128. Phosphatidylglycerol synthase (n-C14:0), EC 2.7.8.5
   Glycerol-3-phosphate + CDP-1,2-ditetradecanoylglycerol ⇌ CMP + Phosphatidylglycerophosphate ditetradecanoyl  (cytosol)
   Genes: peg.3592

129. diacylglycerol kinase (n-C14:0), EC 2.7.1.107
   ATP + 1,2-Diacyl-sn-glycerol ditetradecanoyl ⇌ ADP + 1,2-ditetradecanoyl-sn-glycerol 3-phosphate  (cytosol)
   Genes: peg.4177

130. Lysophospholipase L1 (2-acylglycerophosphotidate, n-C14:0) (periplasm), EC 3.1.1.5
   H2O + 1-tetradecanoyl-sn-glycerol 3-phosphate ⇌ H+ + Glycerol-3-phosphate + Myristic acid  (cytosol)
   Genes: (peg.1705) or (peg.4631)

131. glycerol-3-phosphate acyltransferase (C16:0), EC 2.3.1.15
   Glycerol-3-phosphate + Palmitoyl-ACP → ACP + 1-hexadecanoyl-sn-glycerol 3-phosphate  (cytosol)
   Genes: (peg.3088 and peg.3661) or (peg.3356 and peg.3661)

132. 13-methyl-tetra-decanoyl-ACP:[acyl-carrier-protein] transferase, EC 2.3.1.0
   CoA + 13-methyl-tetra-decanoyl-ACP ⇌ fa3coa + ACP  (cytosol)
   Genes: peg.3660

133. 12-methyl-tetra-decanoyl-ACP:[acyl-carrier-protein] transferase, EC 2.3.1.0
   CoA + 12-methyl-tetra-decanoyl-ACP ⇌ fa4coa + ACP  (cytosol)
   Genes: peg.3660

134. anteisopentadecanoyl-glycerol-3-phosphate O-acyltransferase, EC 2.3.1.15
   Glycerol-3-phosphate + fa4coa → CoA + 1-anteisopentadecanoyl-sn-glycerol 3-phosphate  (cytosol)
   Genes: (peg.3088 and peg.3661) or (peg.3356 and peg.3661)

135. anteisopentadecanoyl-1-acylglycerol-3-phosphate O-acyltransferase, EC 2.3.1.51
   fa4coa + 1-anteisopentadecanoyl-sn-glycerol 3-phosphate → CoA + 1,2-dianteisopentadecanoyl-sn-glycerol 3-phosphate  (cytosol)
   Genes: (peg.201) or (peg.2059)

136. anteisopentadecanoyl-Diacylglycerol kinase, EC 2.7.1.107
   ATP + 1,2-Dianteisopentadecanoyl-sn-glycerol ⇌ ADP + 1,2-dianteisopentadecanoyl-sn-glycerol 3-phosphate  (cytosol)
   Genes: peg.4177

137. anteisopentadecanoyl-phosphatidate cytidylyltransferase, EC 2.7.7.41
   CTP + 1,2-dianteisopentadecanoyl-sn-glycerol 3-phosphate ⇌ PPi + CDP-1,2-dianteisopentadecanoylglycerol  (cytosol)
   Genes: peg.3631

138. anteisopentadecanoyl-CDPdiacylglycerol-serine O-phosphatidyltransferase, EC 2.7.8.8
   L-Serine + CDP-1,2-dianteisopentadecanoylglycerol → CMP + H+ + Dianteisopentadecanoylphosphatidylserine  (cytosol)
   Genes: (peg.1319) or (peg.892)

139. anteisopentadecanoyl-phosphatidylserine decarboxylase, EC 4.1.1.65
   2 H+ + Dianteisopentadecanoylphosphatidylserine ⇌ CO2 + Dianteisopentadecanoylphosphatidylethanolamine  (cytosol)
   Genes: peg.4215

140. anteisopentadecanoyl-CDPdiacylglycerol:sn-glycerol-3-phosphate 3-phosphatidyltransferase, EC 2.7.8.5
   Glycerol-3-phosphate + CDP-1,2-dianteisopentadecanoylglycerol ⇌ CMP + Dianteisopentadecanoylphosphatidylglycerophosphate  (cytosol)
   Genes: peg.3592

141. 2-methylbutanoyl-CoA:[acyl-carrier-protein] transferase, EC 2.3.1.0
   2-Methylbutyryl-CoA + ACP ⇌ CoA + 2-methylbutyryl-ACP  (cytosol)
   Genes: peg.3660

142. 4-methyl-3-oxo-hexanoyl-ACP:malonyl-[acyl-carrier-protein] C-acyltransferase (decarboxylating), EC 2.3.1.0
   H+ + Malonyl-acyl-carrierprotein- + 2-methylbutyryl-ACP → CO2 + ACP + 4-methyl-3-oxo-hexanoyl-ACP  (cytosol)
   Genes: peg.1089 and peg.1090

143. tetradecanoyl-ACP:[acyl-carrier-protein] transferase, EC 2.3.1.1
   CoA + Myristoyl-ACP ⇌ Myristoyl-CoA + ACP  (cytosol)
   Genes: peg.3660

144. 14-methyl-hexa-decanoyl-ACP:[acyl-carrier-protein] transferase, EC 2.3.1.0
   CoA + 14-methyl-hexa-decanoyl-ACP ⇌ fa12coa + ACP  (cytosol)
   Genes: peg.3660

145. 15-methyl-hexa-decanoyl-ACP:[acyl-carrier-protein] transferase, EC 2.3.1.0
   CoA + 15-methyl-hexa-decanoyl-ACP ⇌ fa11coa + ACP  (cytosol)
   Genes: peg.3660

146. isoheptadecanoyl-1-acylglycerol-3-phosphate O-acyltransferase, EC 2.3.1.51
   fa11coa + 1-isoheptadecanoyl-sn-glycerol 3-phosphate → CoA + 1,2-diisoheptadecanoyl-sn-glycerol 3-phosphate  (cytosol)
   Genes: (peg.201) or (peg.2059)

147. isoheptadecanoyl-Diacylglycerol kinase, EC 2.7.1.107
   ATP + 1,2-Diisoheptadecanoyl-sn-glycerol ⇌ ADP + 1,2-diisoheptadecanoyl-sn-glycerol 3-phosphate  (cytosol)
   Genes: peg.4177

148. isoheptadecanoyl-phosphatidate cytidylyltransferase, EC 2.7.7.41
   CTP + 1,2-diisoheptadecanoyl-sn-glycerol 3-phosphate ⇌ PPi + CDP-1,2-diisoheptadecanoylglycerol  (cytosol)
   Genes: peg.3631

149. isoheptadecanoyl-CDPdiacylglycerol-serine O-phosphatidyltransferase, EC 2.7.8.8
   L-Serine + CDP-1,2-diisoheptadecanoylglycerol → CMP + H+ + Diisoheptadecanoylphosphatidylserine  (cytosol)
   Genes: (peg.1319) or (peg.892)

150. isoheptadecanoyl-phosphatidylserine decarboxylase, EC 4.1.1.65
   2 H+ + Diisoheptadecanoylphosphatidylserine ⇌ CO2 + Diisoheptadecanoylphosphatidylethanolamine  (cytosol)
   Genes: peg.4215

151. isoheptadecanoyl-glycerol-3-phosphate O-acyltransferase, EC 2.3.1.15
   Glycerol-3-phosphate + fa11coa → CoA + 1-isoheptadecanoyl-sn-glycerol 3-phosphate  (cytosol)
   Genes: (peg.3088 and peg.3661) or (peg.3356 and peg.3661)

152. stearyl-ACP:[acyl-carrier-protein] transferase, EC 2.3.1.3
   CoA + Octodecanoyl-ACP ⇌ strcoa + ACP  (cytosol)
   Genes: peg.3660

153. stearoyl-1-acylglycerol-3-phosphate O-acyltransferase, EC 2.3.1.51
   strcoa + 1-octadecanoyl-sn-glycerol 3-phosphate → CoA + 1,2-dioctadecanoyl-sn-glycerol 3-phosphate  (cytosol)
   Genes: (peg.201) or (peg.2059)

154. CDP-diacylglycerol synthetase (n-C18:0), EC 2.7.7.41
   CTP + 1,2-dioctadecanoyl-sn-glycerol 3-phosphate ⇌ PPi + CDP-1,2-dioctadecanoylglycerol  (cytosol)
   Genes: peg.3631

155. Phosphatidylserine syntase (n-C18:0), EC 2.7.8.8
   L-Serine + CDP-1,2-dioctadecanoylglycerol → CMP + H+ + phosphatidylserine dioctadecanoyl  (cytosol)
   Genes: (peg.1319) or (peg.892)

156. Phosphatidylserine decarboxylase (n-C18:0), EC 4.1.1.65
   2 H+ + phosphatidylserine dioctadecanoyl ⇌ CO2 + phosphatidylethanolamine dioctadecanoyl  (cytosol)
   Genes: peg.4215

157. diacylglycerol kinase (n-C18:0), EC 2.7.1.107
   ATP + 1,2-Diacyl-sn-glycerol dioctadecanoyl ⇌ ADP + 1,2-dioctadecanoyl-sn-glycerol 3-phosphate  (cytosol)
   Genes: peg.4177

158. stearoyl-glycerol-3-phosphate O-acyltransferase, EC 2.3.1.15
   Glycerol-3-phosphate + strcoa → CoA + 1-octadecanoyl-sn-glycerol 3-phosphate  (cytosol)
   Genes: (peg.3088 and peg.3661) or (peg.3356 and peg.3661)

159. Lysophospholipase L1 (2-acylglycerophosphotidate, n-C18:0) (periplasm), EC 3.1.1.5
   H2O + 1-octadecanoyl-sn-glycerol 3-phosphate ⇌ H+ + Glycerol-3-phosphate + ocdca  (cytosol)
   Genes: (peg.1705) or (peg.4631)

160. Phosphatidylglycerol synthase (n-C16:0), EC 2.7.8.5
   Glycerol-3-phosphate + CDP-1,2-dihexadecanoylglycerol ⇌ CMP + Phosphatidylglycerophosphate dihexadecanoyl  (cytosol)
   Genes: peg.3592

161. Lysophospholipase L2 (2-acylglycerophosphotidate, n-C18:0), EC 3.1.1.5
   H2O + 2-octadecanoyl-sn-glycerol 3-phosphate ⇌ H+ + Glycerol-3-phosphate + ocdca_C18H35O2  (cytosol)
   Genes: (peg.1705) or (peg.4631)

162. glycerol-3-phosphate acyltransferase (C14:1), EC 2.3.1.15
   Glycerol-3-phosphate + Tetradecenoyl-ACP → ACP + 1-tetradec-7-enoyl-sn-glycerol 3-phosphate  (cytosol)
   Genes: (peg.3088 and peg.3661) or (peg.3356 and peg.3661)

163. 1-tetradec-7-enoyl-sn-glycerol 3-phosphate O-acyltransferase (n-C14:1), EC 2.3.1.51
   Tetradecenoyl-ACP + 1-tetradec-7-enoyl-sn-glycerol 3-phosphate → ACP + 1,2-ditetradec-7-enoyl-sn-glycerol 3-phosphate  (cytosol)
   Genes: (peg.201) or (peg.2059)

164. diacylglycerol kinase (n-C14:1), EC 2.7.1.107
   ATP + 1,2-Diacyl-sn-glycerol ditetradec-7-enoyl ⇌ ADP + 1,2-ditetradec-7-enoyl-sn-glycerol 3-phosphate  (cytosol)
   Genes: peg.4177

165. CDP-diacylglycerol synthetase (n-C14:1), EC 2.7.7.41
   CTP + 1,2-ditetradec-7-enoyl-sn-glycerol 3-phosphate ⇌ PPi + CDP-1,2-ditetradec-7-enoylglycerol  (cytosol)
   Genes: peg.3631

166. Phosphatidylserine syntase (n-C14:1), EC 2.7.8.8
   L-Serine + CDP-1,2-ditetradec-7-enoylglycerol → CMP + H+ + phosphatidylserine ditetradec-7-enoyl  (cytosol)
   Genes: (peg.1319) or (peg.892)

167. Phosphatidylserine decarboxylase (n-C14:1), EC 4.1.1.65
   2 H+ + phosphatidylserine ditetradec-7-enoyl ⇌ CO2 + phosphatidylethanolamine ditetradec-7-enoyl  (cytosol)
   Genes: peg.4215

168. Phosphatidylglycerol synthase (n-C14:1), EC 2.7.8.5
   Glycerol-3-phosphate + CDP-1,2-ditetradec-7-enoylglycerol ⇌ CMP + Phosphatidylglycerophosphate ditetradec-7-enoyl  (cytosol)
   Genes: peg.3592

169. Lysophospholipase L1 (2-acylglycerophosphotidate, n-C14:1) (periplasm), EC 3.1.1.5
   H2O + 1-tetradec-7-enoyl-sn-glycerol 3-phosphate ⇌ H+ + Glycerol-3-phosphate + tetradecenoate  (cytosol)
   Genes: (peg.1705) or (peg.4631)

170. glycerol-3-phosphate acyltransferase (C12:0), EC 2.3.1.15
   Glycerol-3-phosphate + Dodecanoyl-ACP → ACP + 1-dodecanoyl-sn-glycerol 3-phosphate  (cytosol)
   Genes: (peg.3088 and peg.3661) or (peg.3356 and peg.3661)

171. 1-tetradecanoyl-sn-glycerol 3-phosphate O-acyltransferase (n-C12:0), EC 2.3.1.51
   Dodecanoyl-ACP + 1-dodecanoyl-sn-glycerol 3-phosphate → ACP + 1,2-didodecanoyl-sn-glycerol 3-phosphate  (cytosol)
   Genes: (peg.201) or (peg.2059)

172. diacylglycerol kinase (n-C12:0), EC 2.7.1.107
   ATP + 1,2-Diacyl-sn-glycerol didodecanoyl ⇌ ADP + 1,2-didodecanoyl-sn-glycerol 3-phosphate  (cytosol)
   Genes: peg.4177

173. CDP-diacylglycerol synthetase (n-C12:0), EC 2.7.7.41
   CTP + 1,2-didodecanoyl-sn-glycerol 3-phosphate ⇌ PPi + CDP-1,2-didodecanoylglycerol  (cytosol)
   Genes: peg.3631

174. Phosphatidylserine syntase (n-C12:0), EC 2.7.8.8
   L-Serine + CDP-1,2-didodecanoylglycerol → CMP + H+ + phosphatidylserine didodecanoyl  (cytosol)
   Genes: (peg.1319) or (peg.892)

175. Phosphatidylserine decarboxylase (n-C12:0), EC 4.1.1.65
   2 H+ + phosphatidylserine didodecanoyl ⇌ CO2 + phosphatidylethanolamine didodecanoyl  (cytosol)
   Genes: peg.4215

176. Phosphatidylglycerol synthase (n-C16:1), EC 2.7.8.5
   Glycerol-3-phosphate + CDP-1,2-dihexadec-9-enoylglycerol ⇌ CMP + Phosphatidylglycerophosphate dihexadec-9-enoyl  (cytosol)
   Genes: peg.3592

177. Lysophospholipase L2 (2-acylglycerophosphotidate, n-C14:1), EC 3.1.1.5
   H2O + 2-tetradec-7-enoyl-sn-glycerol 3-phosphate ⇌ H+ + Glycerol-3-phosphate + tetradecenoate  (cytosol)
   Genes: (peg.1705) or (peg.4631)

178. glycerol-3-phosphate acyltransferase (C18:0), EC 2.3.1.15
   Glycerol-3-phosphate + Octadecanoyl-ACP → ACP + 1-octadecanoyl-sn-glycerol 3-phosphate  (cytosol)
   Genes: (peg.3088 and peg.3661) or (peg.3356 and peg.3661)

179. 1-octadecanoyl-sn-glycerol 3-phosphate O-acyltransferase (n-C18:0), EC 2.3.1.51
   Octadecanoyl-ACP + 1-octadecanoyl-sn-glycerol 3-phosphate → ACP + 1,2-dioctadecanoyl-sn-glycerol 3-phosphate  (cytosol)
   Genes: (peg.201) or (peg.2059)

180. glycerol-3-phosphate transport in via proton symport
   H+ [extracellular] + Glycerol-3-phosphate [extracellular] ⇌ H+ [cytosol] + Glycerol-3-phosphate [cytosol]
   Genes: peg.618

181. glycerol-3-phosphate dehydrogenase (demethylmenaquinone-8), EC 1.1.99.5
   Glycerol-3-phosphate + 2-Demethylmenaquinone 8 → Glycerone-phosphate + 2-Demethylmenaquinol 8  (cytosol)
   Genes: peg.956

182. fumarate reductase, EC 1.3.99.1
   Fumarate + 2-Demethylmenaquinol 8 ⇌ Succinate + 2-Demethylmenaquinone 8  (cytosol)
   Genes: peg.4387 and peg.4388 and peg.4389

183. rxn04713, EC 2.8.3.-
   Succinyl-CoA + Naphthyl-2-methyl-succinic acid ⇌ Succinate + Naphthyl-2-methyl-succinyl-CoA  (cytosol)
   Genes: peg.2108 and peg.2109

184. fumarate reductase, EC 1.3.99.1
   Fumarate + Menaquinol 8 ⇌ Succinate + Menaquinone 8  (cytosol)
   Genes: peg.4387 and peg.4388 and peg.4389

185. succinate transporter in/out via proton symport, EC 2.A.56.-.-
   Succinate [extracellular] + H+ [extracellular] ⇌ Succinate [cytosol] + H+ [cytosol]
   Genes: peg.5578

186. Succinate-semialdehyde:NADP+ oxidoreductase, EC 1.2.1.16
   H2O + NADP + 4-Oxobutanoate ⇌ NADPH + Succinate + 2 H+  (cytosol)
   Genes: peg.302

187. succinate dehydrogenase (irreversible), EC 1.3.99.1
   Succinate + Ubiquinone-8 ⇌ Fumarate + Ubiquinol-8  (cytosol)
   Genes: peg.4387 and peg.4388 and peg.4389

188. fumarate transport in/out via proton symport, EC 2.A.56.-.-
   H+ [extracellular] + Fumarate [extracellular] ⇌ H+ [cytosol] + Fumarate [cytosol]
   Genes: peg.5578

189. rxn04712, EC 4.1.99.-
   Fumarate + 2-Methylnaphthalene → Naphthyl-2-methyl-succinic acid  (cytosol)
   Genes: peg.4085

190. NADH dehydrogenase (menaquinone-8 & 0 protons), EC 1.6.5.3
   NADH + H+ + Menaquinone 8 → NAD + Menaquinol 8  (cytosol)
   Genes: (peg.1163) or (peg.2921) or (peg.4773) or (peg.4784) or (peg.4917)

191. cytochrome oxidase bd (menaquinol-8: 2 protons)
   0.5 O2 [cytosol] + 2 H+ [cytosol] + Menaquinol 8 [cytosol] → H2O [cytosol] + 2 H+ [extracellular] + Menaquinone 8 [cytosol]
   Genes: (peg.1780 and peg.1781) or (peg.4389) or (peg.4669 and peg.4670) or (peg.5056)

192. Nitrate reductase (Menaquinol-8)
   2 H+ [cytosol] + Nitrate [cytosol] + Menaquinol 8 [cytosol] ⇌ H2O [cytosol] + 2 H+ [extracellular] + Nitrite [cytosol] + Menaquinone 8 [cytosol]
   Genes: (peg.1951 and peg.1952 and peg.1953 and peg.1954) or (peg.1972)

193. ammonium-hydroxide:NAD(P)+ oxidoreductase, EC 1.7.1.4
   3 NADPH + 5 H+ + Nitrite → 2 H2O + 3 NADP + NH3  (cytosol)
   Genes: peg.1971 and peg.1972

194. ammonium-hydroxide:NADP+ oxidoreductase, EC 1.7.1.4
   3 NADH + 5 H+ + Nitrite → 2 H2O + 3 NAD + NH3  (cytosol)
   Genes: peg.1971 and peg.1972

195. Nitrate reductase (Ubiquinol-8), EC 1.7.99.4
   2 H+ [cytosol] + Nitrate [cytosol] + Ubiquinol-8 [cytosol] ⇌ H2O [cytosol] + 2 H+ [extracellular] + Nitrite [cytosol] + Ubiquinone-8 [cytosol]
   Genes: peg.1951 and peg.1952 and peg.1953 and peg.1954

196. nitrite transport in via proton symport
   H+ [extracellular] + Nitrite [extracellular] ⇌ H+ [cytosol] + Nitrite [cytosol]
   Genes: (peg.1215) or (peg.1964)

197. Malate dehydrogenase (menaquinone 8 as acceptor), EC 1.1.99.16
   L-Malate + Menaquinone 8 → Oxaloacetate + Menaquinol 8  (cytosol)
   Genes: peg.2736

198. Malate dehydrogenase (ubiquinone 8 as acceptor), EC 1.1.99.16
   L-Malate + Ubiquinone-8 ⇌ Oxaloacetate + Ubiquinol-8  (cytosol)
   Genes: peg.2736

199. Glycolate oxidase
   Glycolate + Menaquinone 8 → Glyoxalate + Menaquinol 8  (cytosol)
   Genes: peg.1203

200. aldehyde dehydrogenase (glyoxylate, NAD)
   H2O + NAD + Glyoxalate ⇌ NADH + 2 H+ + Oxalate  (cytosol)
   Genes: (peg.1192) or (peg.3307)

201. Glycolate oxidase
   Glycolate + Ubiquinone-8 ⇌ Glyoxalate + Ubiquinol-8  (cytosol)
   Genes: peg.1203

202. glycerol-3-phosphate dehydrogenase (menaquinone-8), EC 1.1.99.5
   Glycerol-3-phosphate + Menaquinone 8 → Glycerone-phosphate + Menaquinol 8  (cytosol)
   Genes: peg.956

203. dihydroorotic acid (menaquinone-8), EC 1.3.3.1
   S-Dihydroorotate + Menaquinone 8 → Orotate + Menaquinol 8  (cytosol)
   Genes: peg.3692 and peg.3693

204. Orotidine-5'-phosphate:pyrophosphate phosphoribosyltransferase, EC 2.4.2.10
   PRPP + Orotate → PPi + Orotidylic acid  (cytosol)
   Genes: peg.3690

205. Orotidine-5'-phosphate carboxy-lyase, EC 4.1.1.23
   H+ + Orotidylic acid → CO2 + UMP  (cytosol)
   Genes: peg.3691

206. NADH dehydrogenase (demethylmenaquinone-8 & 0 protons), EC 1.6.5.3
   NADH + H+ + 2-Demethylmenaquinone 8 → NAD + 2-Demethylmenaquinol 8  (cytosol)
   Genes: (peg.1163) or (peg.2921) or (peg.4773) or (peg.4784) or (peg.4917)

207. Glycolate oxidase
   Glycolate + 2-Demethylmenaquinone 8 → Glyoxalate + 2-Demethylmenaquinol 8  (cytosol)
   Genes: peg.1203

208. S-adenosylmethione:2-demethylmenaquinone methyltransferase
   S-Adenosyl-L-methionine + 2-Demethylmenaquinone 8 → S-Adenosyl-homocysteine + H+ + Menaquinone 8  (cytosol)
   Genes: (peg.1345) or (peg.1413) or (peg.2658)

209. Methyltransferase, EC 2.1.1.-
   S-Adenosyl-homocysteine + H+ + 5-Methyltetrahydropteroyltri-L-glutamate ⇌ S-Adenosyl-L-methionine + Tetrahydropteroyltri-L-glutamate  (cytosol)
   Genes: peg.3881

210. Biotin synthase, EC 2.8.1.6
   S-Adenosyl-L-methionine + S + Dethiobiotin → L-Methionine + H+ + BIOT + 5'-Deoxyadenosine  (cytosol)
   Genes: peg.3997

211. aminopeptidase
   H2O + H+ + met-L-ala-L ⇌ L-Alanine + L-Methionine  (cytosol)
   Genes: (peg.128) or (peg.1467) or (peg.2300) or (peg.4078) or (peg.4769) or (peg.5184)

212. aminopeptidase, EC 3.4.11.2
   H2O + ala-L-Thr-L ⇌ L-Alanine + L-Threonine  (cytosol)
   Genes: (peg.128) or (peg.1467) or (peg.2300) or (peg.4078) or (peg.4769) or (peg.5184)